# Cardiolipin Biosynthesis CL(22:5(4Z,7Z,10Z,13Z,16Z)/18:4(6Z,9Z,12Z,15Z)/22:5(4Z,7Z,10Z,13Z,16Z)/20:4(5Z,8Z,11Z,14Z)) (SMP0244792)

Organism: Homo sapiens
Category: Metabolite Pathway / Metabolic

## Description
Cardiolipin (CL) is an important component of the inner mitochondrial membrane where it constitutes about 20% of the total lipid composition. It is essential for the optimal function of numerous enzymes that are involved in mitochondrial energy metabolism (Wikipedia). Cardiolipin biosynthesis occurs mainly in the mitochondria, but there also exists an alternative synthesis route for CDP-diacylglycerol that takes place in the endoplasmic reticulum. This second route may supplement this pathway. All membrane-localized enzymes are coloured dark green in the image. First, dihydroxyacetone phosphate (or glycerone phosphate) from glycolysis is used by the cytosolic enzyme glycerol-3-phosphate dehydrogenase [NAD(+)] to synthesize sn-glycerol 3-phosphate. Second, the mitochondrial outer membrane enzyme glycerol-3-phosphate acyltransferase esterifies an acyl-group to the sn-1 position of sn-glycerol 3-phosphate to form 1-acyl-sn-glycerol 3-phosphate (lysophosphatidic acid or LPA). Third, the enzyme 1-acyl-sn-glycerol-3-phosphate acyltransferase converts LPA into phosphatidic acid (PA or 1,2-diacyl-sn-glycerol 3-phosphate) by esterifying an acyl-group to the sn-2 position of the glycerol backbone. PA is then transferred to the inner mitochondrial membrane to continue cardiolipin synthesis. Fourth, magnesium-dependent phosphatidate cytidylyltransferase catalyzes the conversion of PA into CDP-diacylglycerol. Fifth, CDP-diacylglycerol--glycerol-3-phosphate 3-phosphatidyltransferase synthesizes phosphatidylglycerophosphate (PGP). Sixth, phosphatidylglycerophosphatase and protein-tyrosine phosphatase dephosphorylates PGP to form phosphatidylglycerol (PG). Last, cardiolipin synthase catalyzes the synthesis of cardiolipin by transferring a phosphatidyl group from a second CDP-diacylglycerol to PG. It requires a divalent metal cation cofactor.

## Proteins
Glycerol-3-phosphate dehydrogenase [NAD(+)], cytoplasmic (GPD1, P21695); 1-Acyl-sn-glycerol-3-phosphate acyltransferase epsilon (AGPAT5, Q9NUQ2); Phosphatidate cytidylyltransferase 2 (CDS2, O95674); CDP-diacylglycerol--glycerol-3-phosphate 3-phosphatidyltransferase, mitochondrial (PGS1, Q32NB8); Phosphatidylglycerophosphatase and protein-tyrosine phosphatase 1 (PTPMT1, Q8WUK0); Cardiolipin synthase (CRLS1, Q9UJA2); Glycerol-3-phosphate acyltransferase

## Genes in the diagram
GPAM

## Metabolites
CDP-DG(22:5(4Z,7Z,10Z,13Z,16Z)/20:4(5Z,8Z,11Z,14Z)); Coenzyme A; Cytidine monophosphate; Cytidine triphosphate; Dihydroxyacetone phosphate; Glycerol 3-phosphate; Hydrogen Ion; LysoPA(22:5(4Z,7Z,10Z,13Z,16Z)/0:0); NAD; NADH; Osbondoyl-CoA; PA(22:5(4Z,7Z,10Z,13Z,16Z)/18:4(6Z,9Z,12Z,15Z)); PG(16:0/16:0); Phosphate; Pyrophosphate; Stearidonoyl-CoA; Water

## Reactions among these elements
1. Dihydroxyacetone phosphate + NADH => Glycerol 3-phosphate + NAD; catalyst: Glycerol-3-phosphate dehydrogenase [NAD(+)], cytoplasmic (GPD1)
2. Osbondoyl-CoA + Glycerol 3-phosphate => Coenzyme A + LysoPA(22:5(4Z,7Z,10Z,13Z,16Z)/0:0); catalyst: Glycerol-3-phosphate acyltransferase (GPAM)

## References
PMID 16678169, PMID 21173190, PMID 22409430, PMID 16460752, PMID 24549054, PMID 7772607, PMID 14702039, PMID 17974005